Citrate cycle (TCA cycle) in Pseudocoprococcus catus
Subsystem of 116085.174 (emmamglass/ProbioticsAndWomensHealth), a genome-scale metabolic model of Pseudocoprococcus catus. It holds 8 reactions and 15 genes.
The model file names no subsystems; reactions are grouped by the subsystem or pathway that their identifiers have in BiGG, VMH, KEGG or MetaCyc, so a group may be only a fragment of its pathway.
Identifiers like caba:SBC2_75270 are KEGG genes, often of other species, which seem to stand in for this genome's matching genes.

1. Complex_II (rxn30643_c), EC 1.3.5.1
   Succinate + Q <-> Fumarate + QH2  (cytosol)
   Genes: caba:SBC2_75270 or cct:CC1_02710 or ddh:Desde_3673 or amt:Amet_3863 or abae:CL176_00560 or rgn:RGna_11355 or ppen:T256_01680

2. Fumarate Hydratase (rxn33856_c), EC 4.2.1.2
   L-Malate <-> H2O + Fumarate  (cytosol)
   Genes: cct:CC1_04780 or cct:CC1_04790

3. Pyruvic Carboxylase (rxn28116_c), EC 6.4.1.1
   ATP + Pyruvate + H2CO3 -> ADP + Phosphate + Oxaloacetate + H+  (cytosol)
   Genes: acac:EYQ97_10970 or pmx:PERMA_0625

4. Citrate Synthase (rxn34204_c), EC 2.3.3.1, 2.3.3.16, 2.3.3.3
   H2O + Acetyl-CoA + Oxaloacetate -> Citrate + CoA + H+  (cytosol)
   Genes: cct:CC1_10410 or acac:EYQ97_13415

5. Aconitate Hydratase (rxn33231_c), EC 4.2.1.3, 4.2.1.4
   Citrate <-> H2O + cis-Aconitate  (cytosol)
   Genes: cct:CC1_11240

6. Aconitate Hydratase, Cytoplasmic, Putative / Citrate Hydro-Lyase/Aconitase, Putative (rxn34304_c), EC 4.2.1.3
   cis-Aconitate + H2O <-> Isocitrate  (cytosol)
   Genes: cct:CC1_11240

7. Isocitrate:Nadp+ Oxidoreductase (rxn32171_c), EC 1.1.1.42
   Isocitrate + NADP <-> NADPH + H+ + Oxalosuccinate  (cytosol)
   Genes: cct:CC1_11250

8. IDH (ambiguous) (rxn25051_c), EC 1.1.1.42, 4.1.1.-
   Oxalosuccinate + H+ -> CO2 + 2-Oxoglutarate  (cytosol)
   Genes: cct:CC1_11250

Genes: caba:SBC2_75270, cct:CC1_02710, ddh:Desde_3673, amt:Amet_3863, abae:CL176_00560, rgn:RGna_11355, ppen:T256_01680, cct:CC1_10410, acac:EYQ97_13415, cct:CC1_04780, cct:CC1_04790, cct:CC1_11250, acac:EYQ97_10970, pmx:PERMA_0625, cct:CC1_11240